Pathway: Inositol phosphate metabolism - Rhodococcus sp. M8
KEGG pathway rhmm00562
Organism: Rhodococcus sp. M8 (Prokaryotes > Bacteria > Actinomycetota > Rhodococcus)
The steps and any description are KEGG's general ones. This genome's genes are matched to them by orthology.
Only part of this genome's gene assignments is listed here.
Class: Metabolism > Carbohydrate metabolism

## Reactions
  myo-Inositol <=> 2,4,6/3,5-Pentahydroxycyclohexanone. myo-Inositol + NAD+ <=> 2,4,6/3,5-Pentahydroxycyclohexanone + NADH + H+ (R01183, EC 1.1.1.18). Catalysed by myo-inositol 2-dehydrogenase / D-chiro-inositol 1-dehydrogenase: ISO16_21640, ISO16_21670.
  2-Deoxy-5-keto-D-gluconic acid => 2-Deoxy-5-keto-D-gluconic acid 6-phosphate. 2-Deoxy-5-keto-D-gluconic acid + ATP <=> 2-Deoxy-5-keto-D-gluconic acid 6-phosphate + ADP (R05661, EC 2.7.1.92). Catalysed by 5-dehydro-2-deoxygluconokinase: iolC (ISO16_21695).
  3-Oxopropanoate => Acetyl-CoA. 3-Oxopropanoate + CoA + NAD+ <=> Acetyl-CoA + CO2 + NADH + H+ (R00705, EC 1.2.1.18, 1.2.1.27). Catalysed by malonate-semialdehyde dehydrogenase (acetylating) / methylmalonate-semialdehyde dehydrogenase: ISO16_27545.
  3-Oxopropanoate => Acetyl-CoA. 3-Oxopropanoate + CoA + NADP+ <=> Acetyl-CoA + CO2 + NADPH + H+ (R00706, EC 1.2.1.18). Catalysed by malonate-semialdehyde dehydrogenase (acetylating) / methylmalonate-semialdehyde dehydrogenase: ISO16_27545.
  1D-chiro-Inositol <=> 1-Keto-D-chiro-inositol. 1D-chiro-Inositol + NAD+ <=> 1-Keto-D-chiro-inositol + NADH + H+ (R09951, EC 1.1.1.369). Catalysed by myo-inositol 2-dehydrogenase / D-chiro-inositol 1-dehydrogenase: ISO16_21640, ISO16_21670.
